# De Novo Triacylglycerol Biosynthesis TG(20:4(5Z,8Z,11Z,14Z)/18:3(9Z,12Z,15Z)/22:4(7Z,10Z,13Z,16Z)) (PW158857)

Organism: Bos taurus
Category: Metabolic
Propagated by homology from PW025792

## Description
A triglyceride (TG, triacylglycerol, TAG, or triacylglyceride) is an ester derived from glycerol and three fatty acids. Triglycerides are the main constituents of body fat in humans and other animals, as well as vegetable fat. They are also present in the blood to enable the bidirectional transference of adipose fat and blood glucose from the liver, and are a major component of human skin oils. (Wikipedia) De novo biosynthesis of triglycerides is also known as the phosphatidic acid pathway, and it is mainly associated with the liver and adipose tissue. All membrane-localized enzymes are coloured dark green in the image. First, dihydroxyacetone phosphate (or glycerone phosphate) from glycolysis is used by the cytosolic enzyme glycerol-3-phosphate dehydrogenase [NAD(+)] to synthesize sn-glycerol 3-phosphate. Second, the mitochondrial outer membrane enzyme glycerol-3-phosphate acyltransferase esterifies an acyl-group to the sn-1 position of sn-glycerol 3-phosphate to form 1-acyl-sn-glycerol 3-phosphate (lysophosphatidic acid or LPA). The next three steps are localized to the endoplasmic reticulum membrane. The enzyme 1-acyl-sn-glycerol-3-phosphate acyltransferase converts LPA into phosphatidic acid (1,2-diacyl-sn-glycerol 3-phosphate) by esterifying an acyl-group to the sn-2 position of the glycerol backbone. Next, magnesium-dependent phosphatidate phosphatase catalyzes the conversion of phosphatidic acid into diacylglycerol. Last, the enzyme diacylglycerol O-acyltransferase synthesizes triacylglycerol from diacylglycerol and a fatty acyl-CoA.

## Proteins
Glycerol-3-phosphate dehydrogenase [NAD(+)], cytoplasmic (GPD1, Q5EA88)

## Metabolites
Adrenoyl-CoA; Arachidonyl-CoA; Coenzyme A; DG(20:4(5Z,8Z,11Z,14Z)/18:3(9Z,12Z,15Z)/0:0); Dihydroxyacetone phosphate; Glycerol 3-phosphate; Hydrogen Ion; LysoPA(20:4(5Z,8Z,11Z,14Z)/0:0); NAD; NADH; PA(20:4(5Z,8Z,11Z,14Z)/18:3(9Z,12Z,15Z)); Phosphate; TG(20:4(5Z,8Z,11Z,14Z)/18:3(9Z,12Z,15Z)/22:4(7Z,10Z,13Z,16Z)); Water; α-Linolenoyl-CoA

## Reactions among these elements
1. Dihydroxyacetone phosphate + NADH => Glycerol 3-phosphate + NAD; catalysed by Glycerol-3-phosphate dehydrogenase [NAD(+)], cytoplasmic (GPD1)
2. Arachidonyl-CoA + Glycerol 3-phosphate => Coenzyme A + LysoPA(20:4(5Z,8Z,11Z,14Z)/0:0); catalysed by Glycerol-3-phosphate acyltransferase (GNPAT)
3. LysoPA(20:4(5Z,8Z,11Z,14Z)/0:0) + α-Linolenoyl-CoA => Coenzyme A + PA(20:4(5Z,8Z,11Z,14Z)/18:3(9Z,12Z,15Z)); catalysed by 1-Acyl-sn-glycerol-3-phosphate acyltransferase
4. PA(20:4(5Z,8Z,11Z,14Z)/18:3(9Z,12Z,15Z)) + Water => DG(20:4(5Z,8Z,11Z,14Z)/18:3(9Z,12Z,15Z)/0:0) + Phosphate; catalysed by Phosphatidate phosphatase
5. DG(20:4(5Z,8Z,11Z,14Z)/18:3(9Z,12Z,15Z)/0:0) + Adrenoyl-CoA => TG(20:4(5Z,8Z,11Z,14Z)/18:3(9Z,12Z,15Z)/22:4(7Z,10Z,13Z,16Z)) + Coenzyme A; catalysed by Diacylglycerol O-acyltransferase